One subsystem of KBase model GCF_000332115.1, a genome-scale metabolic model of Nonlabens dokdonensis DSW-6: 5 reactions and 4 genes.
The model file names no subsystems; reactions are grouped by the subsystem or pathway that their identifiers have in BiGG, VMH, KEGG or MetaCyc, so a group may be only a fragment of its pathway.

reaction | equation | compartment | EC | gene rule | PMID
Cadmium-translocating P-type ATPase | H2O [cytosol] + ATP [cytosol] + Cd2+ [cytosol] → ADP [cytosol] + Phosphate [cytosol] + H+ [cytosol] + Cd2+ [extracellular space] | several | 3.6.3.3, 3.6.3.46, 3.A.3.-.- | DDD_RS03515 and DDD_RS03460 and DDD_RS05600 | -
iron (II) transport via ABC system | H2O [cytosol] + ATP [cytosol] + Fe2+ [extracellular space] → ADP [cytosol] + Phosphate [cytosol] + H+ [cytosol] + Fe2+ [cytosol] | several | - | DDD_RS05965 | -
ATP phosphohydrolase (ferric-ion-transporting) | H2O [cytosol] + ATP [cytosol] + fe3 [extracellular space] → ADP [cytosol] + Phosphate [cytosol] + H+ [cytosol] + fe3 [cytosol] | several | 3.6.3.30, 7.2.2.e | - | -
Mercury (Hg+2) ABC transporter | H2O [cytosol] + ATP [cytosol] + Hg2+ [cytosol] → ADP [cytosol] + Phosphate [cytosol] + H+ [cytosol] + Hg2+ [extracellular space] | several | - | DDD_RS03460 and DDD_RS03515 and DDD_RS05600 | -
Hydrogen sulfide oxidation | Sulfate + H+ → 2 O2 + H2S | cytosol | - | - | -

Subsystem: Inorganic Ion Transport and Metabolism